Phosphonate and phosphinate metabolism in Lactiplantibacillus plantarum
Subsystem of Lactobacillus plantarum strain XJ25 (Tjmoutinho/Lactobacillus), a genome-scale metabolic model of Lactiplantibacillus plantarum. It holds 3 reactions and 3 genes.
The model file names no subsystems; reactions are grouped by the subsystem or pathway that their identifiers have in BiGG, VMH, KEGG or MetaCyc, so a group may be only a fragment of its pathway.

- CTP + Ciliatine <=> PPi + H+ + CMPciliatine in the cytosol. CTP:ethanolamine-phosphate cytidylyltransferase (EC 2.7.7.14), encoded by 1590_._290_._peg_._1054.
- Pyruvate + Ciliatine <=> L-Alanine + Phosphonoacetaldehyde in the cytosol. (2-Aminoethyl)phosphonate:pyruvate aminotransferase (EC 2.6.1.37), encoded by 1590_._290_._peg_._908.
- H2O + Phosphonoacetaldehyde => Phosphate + H+ + Acetaldehyde in the cytosol. 2-Phosphonoacetaldehyde phosphonohydrolase (EC 3.11.1.1), encoded by 1590_._290_._peg_._907.

Genes: 1590_._290_._peg_._1054, 1590_._290_._peg_._907, 1590_._290_._peg_._908